Carbon fixation pathways in prokaryotes - Corynebacterium glutamicum ATCC 13032 (Kyowa Hakko)
KEGG pathway cgl00720
Organism: Corynebacterium glutamicum ATCC 13032 (Kyowa Hakko) (Prokaryotes > Bacteria > Actinomycetota > Corynebacterium)
The steps and any description are KEGG's general ones. This genome's genes are matched to them by orthology.
Class: Metabolism > Energy metabolism

Phosphate acetyltransferase-acetate kinase pathway, acetyl-CoA => acetate (module M00579, complete in this genome)
1) Acetyl-CoA <=> Acetyl phosphate. Acetyl-CoA + Orthophosphate <=> CoA + Acetyl phosphate (R00230, EC 2.3.1.8). Catalysed by phosphate acetyltransferase: Cgl2753.
2) Acetyl phosphate <=> Acetate. ATP + Acetate <=> ADP + Acetyl phosphate (R00315, EC 2.7.2.1). Catalysed by acetate kinase: Cgl2752.

Reductive citrate cycle (Arnon-Buchanan cycle) (module M00173, partly present)
1) Acetyl-CoA => Pyruvate. Reaction R01196 or R10866. No gene is listed for this step.
2) Pyruvate => Phosphoenolpyruvate. ATP + Pyruvate + H2O <=> AMP + Phosphoenolpyruvate + Orthophosphate (R00199, EC 2.7.9.2). Catalysed by pyruvate, water dikinase: Cgl0551, Cgl0552.
3) Phosphoenolpyruvate => Oxaloacetate. Orthophosphate + Oxaloacetate <=> H2O + Phosphoenolpyruvate + CO2 (R00345, EC 4.1.1.31). Catalysed by phosphoenolpyruvate carboxylase: Cgl1585.
* Alternative to steps 2-3: Pyruvate => Oxaloacetate. ATP + Pyruvate + HCO3- <=> ADP + Orthophosphate + Oxaloacetate (R00344, EC 6.4.1.1). Catalysed by pyruvate carboxylase: Cgl0689.
4) Oxaloacetate => (S)-Malate. (S)-Malate + NAD+ <=> Oxaloacetate + NADH + H+ (R00342, EC 1.1.1.37). Catalysed by malate dehydrogenase: Cgl2380.
5) (S)-Malate <=> Fumarate. (S)-Malate <=> Fumarate + H2O (R01082, EC 4.2.1.2). Catalysed by fumarate hydratase, class II: Cgl1010.
6) Fumarate <=> Succinate. Quinone + Succinate <=> Hydroquinone + Fumarate (R02164, EC 1.3.5.1). Catalysed by succinate dehydrogenase flavoprotein subunit: Cgl0371; succinate dehydrogenase iron-sulfur subunit: Cgl0372; succinate dehydrogenase cytochrome b subunit: Cgl0370.
7) Succinate => Succinyl-CoA. ATP + Succinate + CoA <=> ADP + Orthophosphate + Succinyl-CoA (R00405, EC 6.2.1.5). Catalysed by succinyl-CoA synthetase alpha subunit: Cgl2565; succinyl-CoA synthetase beta subunit: Cgl2566.
8) Succinyl-CoA => 2-Oxoglutarate. Reaction R01197. No gene is listed for this step.
9) 2-Oxoglutarate => Isocitrate. Isocitrate + NADP+ <=> 2-Oxoglutarate + CO2 + NADPH + H+ (R00267, EC 1.1.1.42). Catalysed by isocitrate dehydrogenase: Cgl0664.
10) Isocitrate => cis-Aconitate. Isocitrate <=> cis-Aconitate + H2O (R01900, EC 4.2.1.3). Catalysed by aconitate hydratase A / 2-methylisocitrate dehydratase: Cgl1540.
11) cis-Aconitate => Citrate. Citrate <=> cis-Aconitate + H2O (R01325, EC 4.2.1.3). Catalysed by aconitate hydratase A / 2-methylisocitrate dehydratase: Cgl1540.
12) Citrate => (3S)-Citryl-CoA. Reaction R01322. No gene is listed for this step.
13) (3S)-Citryl-CoA => Oxaloacetate + Acetyl-CoA. Reaction R00354. No gene is listed for this step.

Further reactions
* (S)-Methylmalonyl-CoA => (R)-Methylmalonyl-CoA. (R)-Methylmalonyl-CoA <=> (S)-Methylmalonyl-CoA (R02765, EC 5.1.99.1). Catalysed by methylmalonyl-CoA/ethylmalonyl-CoA epimerase: Cgl1217.
* (R)-Methylmalonyl-CoA <=> Succinyl-CoA (R00833, EC 5.4.99.2). Catalysed by methylmalonyl-CoA mutase: Cgl1529, Cgl1530.
* Acetoacetyl-CoA => Acetyl-CoA. 2 Acetyl-CoA <=> CoA + Acetoacetyl-CoA (R00238, EC 2.3.1.9). Catalysed by acetyl-CoA C-acetyltransferase: Cgl2392.
* 10-Formyltetrahydrofolate => 5,10-Methenyltetrahydrofolate. 5,10-Methenyltetrahydrofolate + H2O <=> 10-Formyltetrahydrofolate + H+ (R01655, EC 3.5.4.9). Catalysed by methylenetetrahydrofolate dehydrogenase (NADP+) / methenyltetrahydrofolate cyclohydrolase: Cgl0648.
* 5,10-Methenyltetrahydrofolate => 5,10-Methylenetetrahydrofolate. 5,10-Methylenetetrahydrofolate + NADP+ <=> 5,10-Methenyltetrahydrofolate + NADPH (R01220, EC 1.5.1.5). Catalysed by methylenetetrahydrofolate dehydrogenase (NADP+) / methenyltetrahydrofolate cyclohydrolase: Cgl0648.
* 5,10-Methylenetetrahydrofolate => 5-Methyltetrahydrofolate. 5-Methyltetrahydrofolate + NAD+ <=> 5,10-Methylenetetrahydrofolate + NADH + H+ (R07168, EC 1.5.1.54). Catalysed by methylenetetrahydrofolate reductase (NADH): Cgl2171.

Modules complete in this genome
* Phosphate acetyltransferase-acetate kinase pathway, acetyl-CoA => acetate (M00579)
